One subsystem of KBase model GCF_000982825.1, a genome-scale metabolic model of Cronobacter sakazakii: 6 reactions and 10 genes.
The model file names no subsystems; reactions are grouped by the subsystem or pathway that their identifiers have in BiGG, VMH, KEGG or MetaCyc, so a group may be only a fragment of its pathway.

- ATP + Glycine + gamma-Glutamylcysteine → ADP + Phosphate + GSH + H+ in the cytosol. gamma-L-Glutamyl-L-cysteine:glycine ligase (ADP-forming) (EC 6.3.2.3), encoded by CSK29544_RS08215.
- H2O2 + 2 GSH → 2 H2O + Oxidized glutathione in the cytosol. Glutathione:hydrogen-peroxide oxidoreductase (EC 1.11.1.9), encoded by CSK29544_RS16735.
- NADP + 2 GSH ⇌ NADPH + H+ + Oxidized glutathione in the cytosol. glutathione:NADP+ oxidoreductase (EC 1.6.4.2, 1.8.1.7), encoded by CSK29544_RS05695.
- H2O + GSH ⇌ L-Glutamate + Cys-Gly in the cytosol. glutathione gamma-glutamylaminopeptidase (EC 2.3.2.2, 3.4.19.13), encoded by CSK29544_RS05920.
- ATP + L-Glutamate + L-Cysteine → ADP + Phosphate + H+ + gamma-Glutamylcysteine in the cytosol. L-Glutamate:L-cysteine gamma-ligase (ADP-forming) (EC 6.3.2.2), encoded by CSK29544_RS09035.
- H2O + Cys-Gly ⇌ Glycine + L-Cysteine in the cytosol. L-cysteinylglycine dipeptidase (EC 3.4.11.1, 3.4.11.2, 3.4.11.23), encoded by CSK29544_RS00510 or CSK29544_RS01920 or CSK29544_RS18245 or CSK29544_RS00225 or CSK29544_RS09630.

Subsystem: Glutathione metabolism